Starch and sucrose metabolism in Blautia sp. CAG:237
Subsystem of 1262755.0 (lanl/friendlyNets), a genome-scale metabolic model of Blautia sp. CAG:237. It holds 8 reactions and 13 genes.
The model file names no subsystems; reactions are grouped by the subsystem or pathway that their identifiers have in BiGG, VMH, KEGG or MetaCyc, so a group may be only a fragment of its pathway.

reaction | equation | compartment | EC | gene rule | PMID
rxn00022_c0: maltose glucohydrolase | H2O + Maltose -> 2 D-Glucose | cytosol | 3.2.1.20 | CDB78396.1 | -
rxn08127_c0: Amylomaltase (maltotetraose) | Maltose + Maltotetraose <-> D-Glucose + Maltopentaose | cytosol | 2.4.1.25, 2.4.1.8, 3.2.1.20 | CDB76363.1 or CDB77131.1 | -
rxn01132_c0: Maltose:phosphate 1-beta-D-glucosyltransferase | Phosphate + Maltose <-> beta-D-Glucose 1-phosphate + D-Glucose | cytosol | 2.4.1.8 | CDB77762.1 or CDB77761.1 or CDB78719.1 | -
rxn08128_c0: Amylomaltase (maltopentaose) | Maltose + Maltopentaose <-> Maltohexaose + D-Glucose | cytosol | 2.4.1.25, 2.4.1.8, 3.2.1.20 | CDB76363.1 or CDB77131.1 | -
rxn08126_c0: Amylomaltase (maltotriose) | Amylotriose + Maltose <-> D-Glucose + Maltotetraose | cytosol | 2.4.1.25, 2.4.1.8, 3.2.1.20 | CDB76363.1 or CDB77131.1 | -
rxn00695_c0: ATP:alpha-D-glucose-1-phosphate adenylyltransferase | ATP + Glucose-1-phosphate -> ADPglucose + PPi | cytosol | 2.7.7.27 | (CDB78575.1 or CDB77559.1 or CDB78576.1) and CDB77560.1 | -
rxn00702_c0: CTP:alpha-D-glucose-1-phosphate cytidylyltransferase | CTP + Glucose-1-phosphate -> PPi + CDP-glucose | cytosol | 2.7.7.33 | CDB78638.1 | -
rxn00222_c0: cellobiose glucohydrolase | CELB + H2O -> 2 D-Glucose | cytosol | 3.2.1.21, 3.2.1.74 | CDB77820.1 or CDB76714.1 | -